Metabolic pathways - Yersinia pseudotuberculosis IP 32953 (serotype I) (part 3 of 9)
KEGG pathway yps01100
Organism: Yersinia pseudotuberculosis IP 32953 (serotype I) (Prokaryotes > Bacteria > Enterobacteria > Yersinia)
Derived from the reference map by orthology, which does not show that the pathway is active here.

## Ubiquinone biosynthesis, prokaryotes, chorismate (+ polyprenyl-PP) => ubiquinol (module M00117, complete in this genome)
Step 6: 2-Polyprenyl-6-methoxyphenol <=> 2-Methoxy-6-all-trans-polyprenyl-1,4-benzoquinol. 2-Polyprenyl-6-methoxyphenol + Oxygen <=> 2-Methoxy-6-all-trans-polyprenyl-1,4-benzoquinol + H2O (R12658, EC 1.14.13.-). Catalysed by 2-octaprenyl-6-methoxyphenol hydroxylase: ubiH (YPTB3184).
Step 7: 2-Methoxy-6-all-trans-polyprenyl-1,4-benzoquinol <=> 5-Methoxy-2-methyl-3-(all-trans-polyprenyl)benzene-1,4-diol. S-Adenosyl-L-methionine + 2-Methoxy-6-all-trans-polyprenyl-1,4-benzoquinol <=> S-Adenosyl-L-homocysteine + 5-Methoxy-2-methyl-3-(all-trans-polyprenyl)benzene-1,4-diol (R09737, EC 2.1.1.201). Catalysed by demethylmenaquinone methyltransferase / 2-methoxy-6-polyprenyl-1,4-benzoquinol methylase: ubiE.
Step 8: 5-Methoxy-2-methyl-3-(all-trans-polyprenyl)benzene-1,4-diol <=> 3-Demethylubiquinol. 5-Methoxy-2-methyl-3-(all-trans-polyprenyl)benzene-1,4-diol + Reduced acceptor + Oxygen <=> 3-Demethylubiquinol + Acceptor + H2O (R12067, EC 1.14.99.60). Catalysed by 3-demethoxyubiquinol 3-hydroxylase: ubiF (YPTB1114).
Step 9: 3-Demethylubiquinol <=> Ubiquinol. S-Adenosyl-L-methionine + 3-Demethylubiquinol <=> S-Adenosyl-L-homocysteine + Ubiquinol (R12657, EC 2.1.1.64). Catalysed by 2-polyprenyl-6-hydroxyphenyl methylase / 3-demethylubiquinone-9 3-methyltransferase: ubiG.

## Thiamine biosynthesis, prokaryotes, AIR (+ DXP/tyrosine) => TMP/TPP (module M00127, complete in this genome)
Step 1: Sulfur-carrier protein <=> Adenylyl-[sulfur-carrier protein]. Sulfur-carrier protein + ATP <=> Adenylyl-[sulfur-carrier protein] + Diphosphate (R07459, EC 2.7.7.73). Catalysed by sulfur carrier protein ThiS adenylyltransferase: thiF (YPTB0288).
Step 2: Adenylyl-[sulfur-carrier protein] <=> Thiocarboxy-[sulfur-carrier protein]. [Enzyme]-S-sulfanylcysteine + Adenylyl-[sulfur-carrier protein] + Reduced acceptor <=> AMP + Thiocarboxy-[sulfur-carrier protein] + [Enzyme]-cysteine + Acceptor (R07461, EC 2.8.1.4). Catalysed by tRNA uracil 4-sulfurtransferase: thiI (YPTB0943).
Step 3: New starting compound: L-Tyrosine <=> Iminoglycine. L-Tyrosine + S-Adenosyl-L-methionine + Reduced acceptor <=> Iminoglycine + 4-Cresol + 5'-Deoxyadenosine + L-Methionine + Acceptor (R10246, EC 4.1.99.19). Catalysed by 2-iminoacetate synthase: thiH (YPTB0285).
Step 4: 1-Deoxy-D-xylulose 5-phosphate + Iminoglycine + Thiocarboxy-[sulfur-carrier protein] <=> 2-[(2R,5Z)-2-Carboxy-4-methylthiazol-5(2H)-ylidene]ethyl phosphate. 1-Deoxy-D-xylulose 5-phosphate + Iminoglycine + Thiocarboxy-[sulfur-carrier protein] <=> 2-[(2R,5Z)-2-Carboxy-4-methylthiazol-5(2H)-ylidene]ethyl phosphate + Sulfur-carrier protein + 2 H2O (R10247, EC 2.8.1.10). Catalysed by thiazole synthase: thiG (YPTB0286).
Step 5: 2-[(2R,5Z)-2-Carboxy-4-methylthiazol-5(2H)-ylidene]ethyl phosphate <=> 2-(2-Carboxy-4-methylthiazol-5-yl)ethyl phosphate. Reaction R09977. No gene is listed for this step.
Step 6: New starting compound: Aminoimidazole ribotide <=> 4-Amino-2-methyl-5-(phosphooxymethyl)pyrimidine. Aminoimidazole ribotide + S-Adenosyl-L-methionine <=> 4-Amino-2-methyl-5-(phosphooxymethyl)pyrimidine + 5'-Deoxyadenosine + L-Methionine + Formate + CO (R03472, EC 4.1.99.17). Catalysed by phosphomethylpyrimidine synthase: thiC (YPTB0290).
Step 7: 4-Amino-2-methyl-5-(phosphooxymethyl)pyrimidine <=> 4-Amino-5-hydroxymethyl-2-methylpyrimidine diphosphate. ATP + 4-Amino-2-methyl-5-(phosphooxymethyl)pyrimidine <=> ADP + 4-Amino-5-hydroxymethyl-2-methylpyrimidine diphosphate (R04509, EC 2.7.4.7). Catalysed by hydroxymethylpyrimidine/phosphomethylpyrimidine kinase: thiD (YPTB2824).
Step 8: 4-Amino-5-hydroxymethyl-2-methylpyrimidine diphosphate + 2-(2-Carboxy-4-methylthiazol-5-yl)ethyl phosphate <=> Thiamin monophosphate. 4-Amino-5-hydroxymethyl-2-methylpyrimidine diphosphate + 2-(2-Carboxy-4-methylthiazol-5-yl)ethyl phosphate <=> Thiamin monophosphate + Diphosphate + CO2 (R10712, EC 2.5.1.3). Catalysed by thiamine-phosphate pyrophosphorylase: thiE (YPTB0289).
Step 9: Thiamin monophosphate <=> Thiamin diphosphate. ATP + Thiamin monophosphate <=> ADP + Thiamin diphosphate (R00617, EC 2.7.4.16). Catalysed by thiamine-monophosphate kinase: thiL (YPTB0937).

## Deoxyribonucleotide biosynthesis, ADP/GDP/CDP/UDP => dATP/dGTP/dCTP/dUTP (module M00053, complete in this genome)
Step 1: ADP <=> dADP. dADP + Thioredoxin disulfide + H2O <=> Thioredoxin + ADP (R02017, EC 1.17.4.1). Catalysed by ribonucleoside-diphosphate reductase alpha chain: nrdA (YPTB1254), nrdE (YPTB2957); ribonucleoside-diphosphate reductase beta chain: nrdB (YPTB1253), nrdF (YPTB2958).
Step 2: dADP <=> dATP. ATP + dADP <=> ADP + dATP (R01137, EC 2.7.4.6). Catalysed by nucleoside-diphosphate kinase: ndk (YPTB2845).
Step 3: New starting compound: GDP <=> dGDP. dGDP + Thioredoxin disulfide + H2O <=> GDP + Thioredoxin (R02019, EC 1.17.4.1). Catalysed by ribonucleoside-diphosphate reductase alpha chain: nrdA, nrdE; ribonucleoside-diphosphate reductase beta chain: nrdB, nrdF.
Step 4: dGDP <=> dGTP. ATP + dGDP <=> ADP + dGTP (R01857, EC 2.7.4.6). Catalysed by nucleoside-diphosphate kinase: ndk.
Step 5: New starting compound: CDP <=> dCDP. dCDP + Thioredoxin disulfide + H2O <=> Thioredoxin + CDP (R02024, EC 1.17.4.1). Catalysed by ribonucleoside-diphosphate reductase alpha chain: nrdA, nrdE; ribonucleoside-diphosphate reductase beta chain: nrdB, nrdF.
Step 6: dCDP <=> dCTP. ATP + dCDP <=> ADP + dCTP (R02326, EC 2.7.4.6). Catalysed by nucleoside-diphosphate kinase: ndk.
Step 7: New starting compound: UDP <=> dUDP. dUDP + Thioredoxin disulfide + H2O <=> Thioredoxin + UDP (R02018, EC 1.17.4.1). Catalysed by ribonucleoside-diphosphate reductase alpha chain: nrdA, nrdE; ribonucleoside-diphosphate reductase beta chain: nrdB, nrdF.
Step 8: dUDP <=> dUTP. ATP + dUDP <=> ADP + dUTP (R02331, EC 2.7.4.6). Catalysed by nucleoside-diphosphate kinase: ndk.

## Gluconeogenesis, oxaloacetate => fructose-6P (module M00003, complete in this genome)
Step 1: Oxaloacetate <=> Phosphoenolpyruvate. ATP + Oxaloacetate <=> ADP + Phosphoenolpyruvate + CO2 (R00341, EC 4.1.1.49). Catalysed by phosphoenolpyruvate carboxykinase (ATP): pckA (YPTB3762).
Step 2: Phosphoenolpyruvate <=> 2-Phospho-D-glycerate. Reaction R00658 (eno), as in step 9 of module M00001.
Step 3: 2-Phospho-D-glycerate <=> 3-Phospho-D-glycerate. Reaction R01518 (gpmA, YPTB0060, gpmB), as in step 8 of module M00001.
Step 4: 3-Phospho-D-glycerate <=> 3-Phospho-D-glyceroyl phosphate. Reaction R01512 (pgk), as in step 7 of module M00001.
Step 5: 3-Phospho-D-glyceroyl phosphate <=> D-Glyceraldehyde 3-phosphate. Reaction R01061 (gapA), as in step 6 of module M00001.
Step 6: D-Glyceraldehyde 3-phosphate <=> Glycerone phosphate. Reaction R01015 (tpiA), as in step 5 of module M00001.
Step 7: Glycerone phosphate + D-Glyceraldehyde 3-phosphate <=> D-Fructose 1,6-bisphosphate. Reaction R01068 (fbaA, YPTB3803), as in step 4 of module M00001.
Step 8: D-Fructose 1,6-bisphosphate <=> D-Fructose 6-phosphate. D-Fructose 1,6-bisphosphate + H2O <=> D-Fructose 6-phosphate + Orthophosphate (R00762, EC 3.1.3.11). Catalysed by fructose-1,6-bisphosphatase II: glpX (YPTB0085); fructose-1,6-bisphosphatase I: fbp (YPTB0456).

## Siroheme biosynthesis, glutamyl-tRNA => siroheme (module M00846, complete in this genome)
Step 1: L-Glutamyl-tRNA(Glu) <=> (S)-4-Amino-5-oxopentanoate. Reaction R04109 (hemA), as in step 2 of module M00121.
Step 2: (S)-4-Amino-5-oxopentanoate <=> 5-Aminolevulinate. Reaction R02272 (hemL), as in step 3 of module M00121.
Step 3: 5-Aminolevulinate <=> Porphobilinogen. Reaction R00036 (hemB), as in step 4 of module M00121.
Step 4: Porphobilinogen <=> Hydroxymethylbilane. Reaction R00084 (hemC), as in step 5 of module M00121.
Step 5: Hydroxymethylbilane <=> Uroporphyrinogen III. Reaction R03165 (hemD), as in step 6 of module M00121.
Step 6: Uroporphyrinogen III <=> Precorrin 2. 2 S-Adenosyl-L-methionine + Uroporphyrinogen III <=> 2 S-Adenosyl-L-homocysteine + Precorrin 2 (R03194, EC 2.1.1.107). Catalysed by uroporphyrin-III C-methyltransferase / precorrin-2 dehydrogenase / sirohydrochlorin ferrochelatase: cysG (YPTB0764), cysG (YPTB3743); uroporphyrin-III C-methyltransferase: hemX (YPTB0182).
Step 7: Precorrin 2 <=> Sirohydrochlorin. Precorrin 2 + NAD+ <=> Sirohydrochlorin + NADH + H+ (R03947, EC 1.3.1.76). Catalysed by uroporphyrin-III C-methyltransferase / precorrin-2 dehydrogenase / sirohydrochlorin ferrochelatase: cysG.
Step 8: Sirohydrochlorin <=> Siroheme. Siroheme + 2 H+ <=> Fe2+ + Sirohydrochlorin (R02864, EC 4.99.1.4). Catalysed by uroporphyrin-III C-methyltransferase / precorrin-2 dehydrogenase / sirohydrochlorin ferrochelatase: cysG.

## Ubiquinone biosynthesis, O2-independent, prokaryotes, chorismate (+ polyprenyl-PP) => ubiquinol (module M00989, complete in this genome)
Step 1: Chorismate <=> 4-Hydroxybenzoate. Reaction R01302 (ubiC), as in step 1 of module M00117.
Step 2: 4-Hydroxybenzoate + all-trans-Polyprenyl diphosphate <=> 4-Hydroxy-3-polyprenylbenzoate. Reaction R05000 (ubiA), as in step 2 of module M00117.
Step 3: 4-Hydroxy-3-polyprenylbenzoate <=> 2-Polyprenylphenol. Reaction R04985 (YPTB0264, ubiX), as in step 3 of module M00117.
Step 4: 2-Polyprenylphenol <=> 2-Polyprenyl-6-hydroxyphenol. 2-Polyprenylphenol + Prephenate + Acceptor <=> 2-Polyprenyl-6-hydroxyphenol + Phenylpyruvate + CO2 + Reduced acceptor (R13439, EC 1.97.1.15). Catalysed by 2-(all-trans-polyprenyl)phenol 6-hydroxylase (prephenate) UbiU: YPTB0495; 2-(all-trans-polyprenyl)phenol 6-hydroxylase (prephenate) UbiV: YPTB0494.
Step 5: 2-Polyprenyl-6-hydroxyphenol <=> 2-Polyprenyl-6-methoxyphenol. Reaction R08769 (ubiG), as in step 5 of module M00117.
Step 6: 2-Polyprenyl-6-methoxyphenol <=> 2-Methoxy-6-all-trans-polyprenyl-1,4-benzoquinol. 2-Polyprenyl-6-methoxyphenol + Prephenate + Acceptor <=> 2-Methoxy-6-all-trans-polyprenyl-1,4-benzoquinol + Phenylpyruvate + CO2 + Reduced acceptor (R13440, EC 1.97.1.15). Catalysed by 2-(all-trans-polyprenyl)phenol 6-hydroxylase (prephenate) UbiU: YPTB0495; 2-(all-trans-polyprenyl)phenol 6-hydroxylase (prephenate) UbiV: YPTB0494.
Step 7: 2-Methoxy-6-all-trans-polyprenyl-1,4-benzoquinol <=> 5-Methoxy-2-methyl-3-(all-trans-polyprenyl)benzene-1,4-diol. Reaction R09737 (ubiE), as in step 7 of module M00117.
Step 8: 5-Methoxy-2-methyl-3-(all-trans-polyprenyl)benzene-1,4-diol <=> 3-Demethylubiquinol. 5-Methoxy-2-methyl-3-(all-trans-polyprenyl)benzene-1,4-diol + Prephenate + Acceptor <=> 3-Demethylubiquinol + Phenylpyruvate + CO2 + Reduced acceptor (R13441, EC 1.97.1.15). Catalysed by 2-(all-trans-polyprenyl)phenol 6-hydroxylase (prephenate) UbiU: YPTB0495; 2-(all-trans-polyprenyl)phenol 6-hydroxylase (prephenate) UbiV: YPTB0494.
Step 9: 3-Demethylubiquinol <=> Ubiquinol. Reaction R12657 (ubiG), as in step 9 of module M00117.

## PreQ1 biosynthesis, GTP => 7-Aminomethyl-7-deazaguanine (module M00988, complete in this genome)
Step 1: GTP <=> Formamidopyrimidine nucleoside triphosphate. Reaction R00428 (folE), as in step 1 of module M00126.
Step 2: Formamidopyrimidine nucleoside triphosphate <=> 2,5-Diaminopyrimidine nucleoside triphosphate. Reaction R05046 (folE), as in step 2 of module M00126.
Step 3: 2,5-Diaminopyrimidine nucleoside triphosphate <=> 2,5-Diamino-6-(5'-triphosphoryl-3',4'-trihydroxy-2'-oxopentyl)-amino-4-oxopyrimidine. Reaction R05048 (folE), as in step 3 of module M00126.
Step 4: 2,5-Diamino-6-(5'-triphosphoryl-3',4'-trihydroxy-2'-oxopentyl)-amino-4-oxopyrimidine <=> 7,8-Dihydroneopterin 3'-triphosphate. Reaction R04639 (folE), as in step 4 of module M00126.
Step 5: 7,8-Dihydroneopterin 3'-triphosphate <=> 6-Carboxy-5,6,7,8-tetrahydropterin. 7,8-Dihydroneopterin 3'-triphosphate + H2O <=> 6-Carboxy-5,6,7,8-tetrahydropterin + Acetaldehyde + Triphosphate (R09959, EC 4.1.2.50). Catalysed by 6-pyruvoyltetrahydropterin/6-carboxytetrahydropterin synthase: ygcM (YPTB0758).
Step 6: 6-Carboxy-5,6,7,8-tetrahydropterin <=> 7-Carboxy-7-carbaguanine. 6-Carboxy-5,6,7,8-tetrahydropterin <=> 7-Carboxy-7-carbaguanine + Ammonia (R10002, EC 4.3.99.3). Catalysed by 7-carboxy-7-deazaguanine synthase: ygcF (YPTB0757).
Step 7: 7-Carboxy-7-carbaguanine <=> 7-Cyano-7-carbaguanine. 2 ATP + Ammonia + 7-Carboxy-7-carbaguanine <=> 2 AMP + 2 Diphosphate + 7-Cyano-7-carbaguanine (R09978, EC 6.3.4.20). Catalysed by 7-cyano-7-deazaguanine synthase: ybaX (YPTB0966).
Step 8: 7-Cyano-7-carbaguanine <=> 7-Aminomethyl-7-carbaguanine. 7-Aminomethyl-7-carbaguanine + 2 NADP+ <=> 7-Cyano-7-carbaguanine + 2 NADPH + 2 H+ (R07605, EC 1.7.1.13). Catalysed by 7-cyano-7-deazaguanine reductase: YPTB3012.

## Shikimate pathway, phosphoenolpyruvate + erythrose-4P => chorismate (module M00022, complete in this genome)
Step 1: Phosphoenolpyruvate + D-Erythrose 4-phosphate <=> 2-Dehydro-3-deoxy-D-arabino-heptonate 7-phosphate. Phosphoenolpyruvate + D-Erythrose 4-phosphate + H2O <=> 2-Dehydro-3-deoxy-D-arabino-heptonate 7-phosphate + Orthophosphate (R01826, EC 2.5.1.54). Catalysed by 3-deoxy-7-phosphoheptulonate synthase: aroF (YPTB0841), aroG (YPTB1165), aroH (YPTB2320).
Step 2: 2-Dehydro-3-deoxy-D-arabino-heptonate 7-phosphate <=> 3-Dehydroquinate. 2-Dehydro-3-deoxy-D-arabino-heptonate 7-phosphate <=> 3-Dehydroquinate + Orthophosphate (R03083, EC 4.2.3.4). Catalysed by 3-dehydroquinate synthase: aroB (YPTB3749).
Step 3: 3-Dehydroquinate <=> 3-Dehydroshikimate. 3-Dehydroquinate <=> 3-Dehydroshikimate + H2O (R03084, EC 4.2.1.10). Catalysed by 3-dehydroquinate dehydratase II: aroQ (YPTB3570).
Step 4: 3-Dehydroshikimate <=> Shikimate. Shikimate + NADP+ <=> 3-Dehydroshikimate + NADPH + H+ (R02413, EC 1.1.1.25). Catalysed by shikimate dehydrogenase: YPTB2454, aroE (YPTB3660).
Step 5: Shikimate <=> Shikimate 3-phosphate. ATP + Shikimate <=> ADP + Shikimate 3-phosphate (R02412, EC 2.7.1.71). Catalysed by shikimate kinase: aroL (YPTB0911), aroK (YPTB3750).
Step 6: Shikimate 3-phosphate <=> 5-O-(1-Carboxyvinyl)-3-phosphoshikimate. Phosphoenolpyruvate + Shikimate 3-phosphate <=> Orthophosphate + 5-O-(1-Carboxyvinyl)-3-phosphoshikimate (R03460, EC 2.5.1.19). Catalysed by 3-phosphoshikimate 1-carboxyvinyltransferase: aroA (YPTB1415).
Step 7: 5-O-(1-Carboxyvinyl)-3-phosphoshikimate <=> Chorismate. 5-O-(1-Carboxyvinyl)-3-phosphoshikimate <=> Chorismate + Orthophosphate (R01714, EC 4.2.3.5). Catalysed by chorismate synthase: aroC (YPTB2632).

## Pyridoxal phosphate biosynthesis, erythrose-4P => pyridoxal-P (module M00124, complete in this genome)
Step 1: D-Erythrose 4-phosphate <=> 4-Phospho-D-erythronate. D-Erythrose 4-phosphate + NAD+ + H2O <=> 4-Phospho-D-erythronate + NADH + H+ (R01825, EC 1.2.1.72). Catalysed by D-erythrose 4-phosphate dehydrogenase: epd (YPTB3197).
Step 2: 4-Phospho-D-erythronate <=> 2-Oxo-3-hydroxy-4-phosphobutanoate. 4-Phospho-D-erythronate + NAD+ <=> 2-Oxo-3-hydroxy-4-phosphobutanoate + NADH + H+ (R04210, EC 1.1.1.290). Catalysed by erythronate-4-phosphate dehydrogenase: pdxB (YPTB2620).
Step 3: 2-Oxo-3-hydroxy-4-phosphobutanoate <=> O-Phospho-4-hydroxy-L-threonine. O-Phospho-4-hydroxy-L-threonine + 2-Oxoglutarate <=> 2-Oxo-3-hydroxy-4-phosphobutanoate + L-Glutamate (R05085, EC 2.6.1.52). Catalysed by phosphoserine aminotransferase: serC (YPTB1414).
Step 4: O-Phospho-4-hydroxy-L-threonine <=> 2-Amino-3-oxo-4-phosphonooxybutyrate. O-Phospho-4-hydroxy-L-threonine + NAD+ <=> 2-Amino-3-oxo-4-phosphonooxybutyrate + NADH + H+ (R05681, EC 1.1.1.262). Catalysed by 4-hydroxythreonine-4-phosphate dehydrogenase: pdxA (YPTB0634).
Step 5: 2-Amino-3-oxo-4-phosphonooxybutyrate <=> 3-Amino-2-oxopropyl phosphate. 2-Amino-3-oxo-4-phosphonooxybutyrate <=> 3-Amino-2-oxopropyl phosphate + CO2 (R07406, EC 1.1.1.262). Catalysed by 4-hydroxythreonine-4-phosphate dehydrogenase: pdxA.
Step 6: 3-Amino-2-oxopropyl phosphate <=> Pyridoxine phosphate. 3-Amino-2-oxopropyl phosphate + 1-Deoxy-D-xylulose 5-phosphate <=> Pyridoxine phosphate + Orthophosphate + 2 H2O (R05838, EC 2.6.99.2). Catalysed by pyridoxine 5-phosphate synthase: pdxJ (YPTB2887).
Step 7: Pyridoxine phosphate <=> Pyridoxal phosphate. Pyridoxine phosphate + Oxygen <=> Hydrogen peroxide + Pyridoxal phosphate (R00278, EC 1.4.3.5). Catalysed by pyridoxamine 5'-phosphate oxidase: pdxH (YPTB2284).

## UDP-MurNAc biosynthesis, Fru-6P => UDP-MurNAc (module M00995, complete in this genome)
Step 1: D-Fructose 6-phosphate <=> D-Glucosamine 6-phosphate. L-Glutamine + D-Fructose 6-phosphate <=> L-Glutamate + D-Glucosamine 6-phosphate (R00768, EC 2.6.1.16). Catalysed by glutamine---fructose-6-phosphate transaminase (isomerizing): glmS (YPTB3964).
Step 2: D-Glucosamine 6-phosphate <=> alpha-D-Glucosamine 1-phosphate. alpha-D-Glucosamine 1-phosphate <=> D-Glucosamine 6-phosphate (R02060, EC 5.4.2.10). Catalysed by phosphoglucosamine mutase: mrsA (YPTB0476).
Step 3: alpha-D-Glucosamine 1-phosphate <=> N-Acetyl-alpha-D-glucosamine 1-phosphate. Acetyl-CoA + alpha-D-Glucosamine 1-phosphate <=> CoA + N-Acetyl-alpha-D-glucosamine 1-phosphate (R05332, EC 2.3.1.157). Catalysed by bifunctional UDP-N-acetylglucosamine pyrophosphorylase / glucosamine-1-phosphate N-acetyltransferase: glmU (YPTB3965).
Step 4: N-Acetyl-alpha-D-glucosamine 1-phosphate <=> UDP-N-acetyl-alpha-D-glucosamine. UTP + N-Acetyl-alpha-D-glucosamine 1-phosphate <=> Diphosphate + UDP-N-acetyl-alpha-D-glucosamine (R00416, EC 2.7.7.23). Catalysed by bifunctional UDP-N-acetylglucosamine pyrophosphorylase / glucosamine-1-phosphate N-acetyltransferase: glmU.
Step 5: UDP-N-acetyl-alpha-D-glucosamine <=> UDP-N-acetyl-3-(1-carboxyvinyl)-D-glucosamine. Phosphoenolpyruvate + UDP-N-acetyl-alpha-D-glucosamine <=> UDP-N-acetyl-3-(1-carboxyvinyl)-D-glucosamine + Orthophosphate (R00660, EC 2.5.1.7). Catalysed by UDP-N-acetylglucosamine 1-carboxyvinyltransferase: murA (YPTB3513).
Step 6: UDP-N-acetyl-3-(1-carboxyvinyl)-D-glucosamine <=> UDP-N-acetylmuramate. UDP-N-acetylmuramate + NAD+ <=> UDP-N-acetyl-3-(1-carboxyvinyl)-D-glucosamine + NADH + H+ (R03191, EC 1.3.1.98). Catalysed by UDP-N-acetylmuramate dehydrogenase: murB (YPTB0272). Alternatively: UDP-N-acetylmuramate + NADP+ <=> UDP-N-acetyl-3-(1-carboxyvinyl)-D-glucosamine + NADPH + H+ (R03192, EC 1.3.1.98). Catalysed by UDP-N-acetylmuramate dehydrogenase: murB.

## Tryptophan biosynthesis, chorismate => tryptophan (module M00023, complete in this genome)
Step 1: Chorismate <=> Anthranilate. Chorismate + Ammonia <=> Anthranilate + Pyruvate + H2O (R00985, EC 4.1.3.27). Catalysed by anthranilate synthase component I: trpE (YPTB2130); anthranilate synthase component II: trpG (YPTB2129). Alternatively: Chorismate + L-Glutamine <=> Anthranilate + Pyruvate + L-Glutamate (R00986, EC 4.1.3.27). Catalysed by anthranilate synthase component I: trpE; anthranilate synthase component II: trpG.
Step 2: Anthranilate <=> N-(5-Phospho-D-ribosyl)anthranilate. N-(5-Phospho-D-ribosyl)anthranilate + Diphosphate <=> Anthranilate + 5-Phospho-alpha-D-ribose 1-diphosphate (R01073, EC 2.4.2.18). Catalysed by anthranilate phosphoribosyltransferase: trpD (YPTB2128).
Step 3: N-(5-Phospho-D-ribosyl)anthranilate <=> 1-(2-Carboxyphenylamino)-1-deoxy-D-ribulose 5-phosphate (R03509, EC 5.3.1.24). Catalysed by indole-3-glycerol phosphate synthase / phosphoribosylanthranilate isomerase: trpC (YPTB2127).
Step 4: 1-(2-Carboxyphenylamino)-1-deoxy-D-ribulose 5-phosphate <=> Indoleglycerol phosphate. 1-(2-Carboxyphenylamino)-1-deoxy-D-ribulose 5-phosphate <=> Indoleglycerol phosphate + CO2 + H2O (R03508, EC 4.1.1.48). Catalysed by indole-3-glycerol phosphate synthase / phosphoribosylanthranilate isomerase: trpC.
Step 5: Indoleglycerol phosphate <=> L-Tryptophan. L-Serine + Indoleglycerol phosphate <=> L-Tryptophan + D-Glyceraldehyde 3-phosphate + H2O (R02722, EC 4.2.1.20). Catalysed by tryptophan synthase alpha chain: trpA (YPTB2125); tryptophan synthase beta chain: trpB (YPTB2126).

## De novo pyrimidine biosynthesis, glutamine (+ PRPP) => UMP (module M00051, complete in this genome)
Step 1: L-Glutamine <=> Carbamoyl phosphate. 2 ATP + L-Glutamine + HCO3- + H2O <=> 2 ADP + Orthophosphate + L-Glutamate + Carbamoyl phosphate (R00575, EC 6.3.5.5). Catalysed by carbamoyl-phosphate synthase large subunit: carB (YPTB0624); carbamoyl-phosphate synthase small subunit: carA (YPTB0623).
Step 2: Carbamoyl phosphate <=> N-Carbamoyl-L-aspartate. Carbamoyl phosphate + L-Aspartate <=> Orthophosphate + N-Carbamoyl-L-aspartate (R01397, EC 2.1.3.2). Catalysed by aspartate carbamoyltransferase catalytic subunit: pyrB (YPTB3531); aspartate carbamoyltransferase regulatory subunit: pyrI (YPTB3532).
Step 3: N-Carbamoyl-L-aspartate <=> (S)-Dihydroorotate. (S)-Dihydroorotate + H2O <=> N-Carbamoyl-L-aspartate (R01993, EC 3.5.2.3). Catalysed by dihydroorotase: pyrC (YPTB2482).
Step 4: (S)-Dihydroorotate <=> Orotate. (S)-Dihydroorotate + Quinone <=> Orotate + Hydroquinone (R01868, EC 1.3.5.2). Catalysed by dihydroorotate dehydrogenase: pyrD (YPTB1439).
Step 5: Orotate + 5-Phospho-alpha-D-ribose 1-diphosphate <=> Orotidine 5'-phosphate. Orotidine 5'-phosphate + Diphosphate <=> Orotate + 5-Phospho-alpha-D-ribose 1-diphosphate (R01870, EC 2.4.2.10). Catalysed by orotate phosphoribosyltransferase: pyrE (YPTB0042).
Step 6: Orotidine 5'-phosphate <=> UMP. Orotidine 5'-phosphate <=> UMP + CO2 (R00965, EC 4.1.1.23). Catalysed by orotidine-5'-phosphate decarboxylase: pyrF (YPTB2149).

## Glyoxylate cycle (module M00012, complete in this genome)
Step 1: Acetyl-CoA + Oxaloacetate <=> Citrate. Reaction R00351 (gltA), as in step 1 of module M00009.
Step 2: Citrate <=> cis-Aconitate. Reaction R01325 (acnA, acnB), as in step 2 of module M00009.
Step 3: cis-Aconitate <=> Isocitrate. Reaction R01900 (acnA, acnB), as in step 2 of module M00009.
Step 4: Isocitrate <=> Glyoxylate. Isocitrate <=> Succinate + Glyoxylate (R00479, EC 4.1.3.1). Catalysed by isocitrate/methylisocitrate lyase: aceA (YPTB3656).
Step 5: Acetyl-CoA + Glyoxylate <=> (S)-Malate. (S)-Malate + CoA <=> Acetyl-CoA + H2O + Glyoxylate (R00472, EC 2.3.3.9). Catalysed by malate synthase: aceB (YPTB3657).
Step 6: (S)-Malate <=> Oxaloacetate. Reaction R00342 (mdh), as in step 10 of module M00009.

## Und-P-alpha-L-Ara4N biosynthesis, UDP-Glc => UDP-L-Ara4FN => Und-P-alpha-L-Ara4N (module M00761, complete in this genome)
Step 1: UDP-glucose <=> UDP-glucuronate. UDP-glucose + H2O + 2 NAD+ <=> UDP-glucuronate + 2 NADH + 2 H+ (R00286, EC 1.1.1.22). Catalysed by UDPglucose 6-dehydrogenase: YPTB2100.
Step 2: UDP-glucuronate <=> UDP-L-Ara4O. UDP-glucuronate + NAD+ <=> UDP-L-Ara4O + CO2 + NADH + H+ (R07658, EC 1.1.1.305). Catalysed by UDP-4-amino-4-deoxy-L-arabinose formyltransferase / UDP-glucuronic acid dehydrogenase (UDP-4-keto-hexauronic acid decarboxylating): pmrI (YPTB2328).
Step 3: UDP-L-Ara4O <=> UDP-L-Ara4N. UDP-L-Ara4O + L-Glutamate <=> UDP-L-Ara4N + 2-Oxoglutarate (R07659, EC 2.6.1.87). Catalysed by UDP-4-amino-4-deoxy-L-arabinose-oxoglutarate aminotransferase: pmrH (YPTB2330).
Step 4: UDP-L-Ara4N <=> UDP-L-Ara4FN. 10-Formyltetrahydrofolate + UDP-L-Ara4N <=> Tetrahydrofolate + UDP-L-Ara4FN (R07660, EC 2.1.2.13). Catalysed by UDP-4-amino-4-deoxy-L-arabinose formyltransferase / UDP-glucuronic acid dehydrogenase (UDP-4-keto-hexauronic acid decarboxylating): pmrI.
Step 5: UDP-L-Ara4FN <=> Undecaprenyl phosphate alpha-L-Ara4FN. UDP-L-Ara4FN + di-trans,poly-cis-Undecaprenyl phosphate <=> Undecaprenyl phosphate alpha-L-Ara4FN + UDP (R07661, EC 2.4.2.53). Catalysed by undecaprenyl-phosphate 4-deoxy-4-formamido-L-arabinose transferase: pmrF (YPTB2329).
Step 6: Undecaprenyl phosphate alpha-L-Ara4FN <=> Undecaprenyl phosphate alpha-L-Ara4N. Undecaprenyl phosphate alpha-L-Ara4FN + H2O <=> Undecaprenyl phosphate alpha-L-Ara4N + Formate (R07662, EC 3.5.1.-). Catalysed by undecaprenyl phosphate-alpha-L-ara4FN deformylase: pmrJ (YPTB2327).

## Pyrimidine deoxyribonucleotide biosynthesis, UDP => dTTP (module M00938, complete in this genome)
Step 1: UDP <=> dUDP. Reaction R02018 (nrdA, nrdE, nrdB, nrdF), as in step 7 of module M00053.
Step 2: dUDP <=> dUTP. Reaction R02331 (ndk), as in step 8 of module M00053.
Step 3: dUTP <=> dUMP. dUTP + H2O <=> dUMP + Diphosphate (R02100, EC 3.6.1.23). Catalysed by dUTP diphosphatase: dut (YPTB0044).
Step 4: dUMP <=> dTMP. dUMP + 5,10-Methylenetetrahydrofolate <=> Dihydrofolate + dTMP (R02101, EC 2.1.1.45). Catalysed by thymidylate synthase: thyA (YPTB3033).
Step 5: dTMP <=> dTDP. ATP + dTMP <=> ADP + dTDP (R02094, EC 2.7.4.9). Catalysed by dTMP kinase: tmk (YPTB2466).
Step 6: dTDP <=> dTTP. ATP + dTDP <=> ADP + dTTP (R02093, EC 2.7.4.6). Catalysed by nucleoside-diphosphate kinase: ndk.

## Ornithine biosynthesis, glutamate => ornithine (module M00028, complete in this genome)
Step 1: L-Glutamate <=> N-Acetyl-L-glutamate. Acetyl-CoA + L-Glutamate <=> CoA + N-Acetyl-L-glutamate (R00259, EC 2.3.1.1). Catalysed by amino-acid N-acetyltransferase: argA (YPTB3023).
Step 2: N-Acetyl-L-glutamate <=> N-Acetyl-L-glutamate 5-phosphate. ATP + N-Acetyl-L-glutamate <=> ADP + N-Acetyl-L-glutamate 5-phosphate (R02649, EC 2.7.2.8). Catalysed by acetylglutamate kinase: argB (YPTB0111).
Step 3: N-Acetyl-L-glutamate 5-phosphate <=> N-Acetyl-L-glutamate 5-semialdehyde. N-Acetyl-L-glutamate 5-semialdehyde + Orthophosphate + NADP+ <=> N-Acetyl-L-glutamate 5-phosphate + NADPH + H+ (R03443, EC 1.2.1.38). Catalysed by N-acetyl-gamma-glutamyl-phosphate reductase: argC (YPTB0110).
Step 4: N-Acetyl-L-glutamate 5-semialdehyde <=> N-Acetylornithine. N-Acetylornithine + 2-Oxoglutarate <=> N-Acetyl-L-glutamate 5-semialdehyde + L-Glutamate (R02283, EC 2.6.1.11). Catalysed by acetylornithine/N-succinyldiaminopimelate aminotransferase: YPTB3731.
Step 5: N-Acetylornithine <=> L-Ornithine. N-Acetylornithine + H2O <=> Acetate + L-Ornithine (R00669, EC 3.5.1.16). Catalysed by acetylornithine deacetylase: argE (YPTB0109).

## Guanine ribonucleotide biosynthesis, IMP => GDP,GTP (module M00050, complete in this genome)
Step 1: IMP <=> Xanthosine 5'-phosphate. IMP + NAD+ + H2O <=> Xanthosine 5'-phosphate + NADH + H+ (R01130, EC 1.1.1.205). Catalysed by IMP dehydrogenase: guaB (YPTB2833).
Step 2: Xanthosine 5'-phosphate <=> GMP. ATP + Xanthosine 5'-phosphate + Ammonia <=> AMP + Diphosphate + GMP (R01230, EC 6.3.5.2). Catalysed by GMP synthase (glutamine-hydrolysing): guaA (YPTB2832). Alternatively: ATP + Xanthosine 5'-phosphate + L-Glutamine + H2O <=> AMP + Diphosphate + GMP + L-Glutamate (R01231, EC 6.3.5.2). Catalysed by GMP synthase (glutamine-hydrolysing): guaA.
Step 3: GMP <=> GDP. ATP + GMP <=> ADP + GDP (R00332, EC 2.7.4.8). Catalysed by guanylate kinase: gmk (YPTB0037).
Step 4: GDP <=> GTP. ATP + GDP <=> ADP + GTP (R00330, EC 2.7.4.6). Catalysed by nucleoside-diphosphate kinase: ndk.

## Pyrimidine ribonucleotide biosynthesis, UMP => UDP/UTP,CDP/CTP (module M00052, complete in this genome)
Step 1: UMP <=> UDP. ATP + UMP <=> ADP + UDP (R00158, EC 2.7.4.22). Catalysed by uridylate kinase: pyrH (YPTB3001).
Step 2: UDP <=> UTP. ATP + UDP <=> ADP + UTP (R00156, EC 2.7.4.6). Catalysed by nucleoside-diphosphate kinase: ndk.
Step 3: UTP <=> CTP. ATP + UTP + Ammonia <=> ADP + Orthophosphate + CTP (R00571, EC 6.3.4.2). Catalysed by CTP synthase: pyrG (YPTB0754). Alternatively: ATP + UTP + L-Glutamine + H2O <=> ADP + Orthophosphate + CTP + L-Glutamate (R00573, EC 6.3.4.2). Catalysed by CTP synthase: pyrG.
Step 4: CTP <=> CDP. ATP + CDP <=> ADP + CTP (R00570, EC 2.7.4.6). Catalysed by nucleoside-diphosphate kinase: ndk.

## Glucuronate degradation, glucuronate => pyruvate + glyceraldehyde-3P (module M00061, complete in this genome)
Step 1: D-Glucuronate <=> D-Fructuronate (R01482, EC 5.3.1.12). Catalysed by glucuronate isomerase: uxaC (YPTB3478).
Step 2: D-Fructuronate <=> D-Mannonate. D-Mannonate + NAD+ <=> D-Fructuronate + NADH + H+ (R02454, EC 1.1.1.57). Catalysed by fructuronate reductase: YPTB1314.
Step 3: D-Mannonate <=> 2-Dehydro-3-deoxy-D-gluconate. D-Mannonate <=> 2-Dehydro-3-deoxy-D-gluconate + H2O (R05606, EC 4.2.1.8). Catalysed by mannonate dehydratase: uxuA (YPTB1315).
Step 4: 2-Dehydro-3-deoxy-D-gluconate <=> 2-Dehydro-3-deoxy-6-phospho-D-gluconate. ATP + 2-Dehydro-3-deoxy-D-gluconate <=> ADP + 2-Dehydro-3-deoxy-6-phospho-D-gluconate (R01541, EC 2.7.1.45). Catalysed by 2-dehydro-3-deoxygluconokinase: kdgK (YPTB3830).
Step 5: 2-Dehydro-3-deoxy-6-phospho-D-gluconate <=> Pyruvate + D-Glyceraldehyde 3-phosphate. 2-Dehydro-3-deoxy-6-phospho-D-gluconate <=> D-Glyceraldehyde 3-phosphate + Pyruvate (R05605, EC 4.1.2.14). Catalysed by 2-dehydro-3-deoxyphosphogluconate aldolase / (4S)-4-hydroxy-2-oxoglutarate aldolase: eda (YPTB2050).

## ADP-LDmanHep biosynthesis, sedoheptulose-7P => ADP-LDmanHep (module M00064, complete in this genome)
Step 1: Sedoheptulose 7-phosphate <=> D-glycero-beta-D-manno-Heptose 7-phosphate (R05645, EC 5.3.1.28). Catalysed by D-sedoheptulose 7-phosphate isomerase: lpcA (YPTB0884).
Step 2: D-glycero-beta-D-manno-Heptose 7-phosphate <=> D-glycero-beta-D-manno-Heptose 1,7-bisphosphate. ATP + D-glycero-beta-D-manno-Heptose 7-phosphate <=> ADP + D-glycero-beta-D-manno-Heptose 1,7-bisphosphate (R05646, EC 2.7.1.167). Catalysed by D-beta-D-heptose 7-phosphate kinase / D-beta-D-heptose 1-phosphate adenosyltransferase: rfaE (YPTB3407).
Step 3: D-glycero-beta-D-manno-Heptose 1,7-bisphosphate <=> D-glycero-beta-D-manno-Heptose 1-phosphate. D-glycero-beta-D-manno-Heptose 1,7-bisphosphate + H2O <=> D-glycero-beta-D-manno-Heptose 1-phosphate + Orthophosphate (R05647, EC 3.1.3.82). Catalysed by D-glycero-D-manno-heptose 1,7-bisphosphate phosphatase: YPTB2972.
Step 4: D-glycero-beta-D-manno-Heptose 1-phosphate <=> ADP-D-glycero-beta-D-manno-heptose. ATP + D-glycero-beta-D-manno-Heptose 1-phosphate <=> Diphosphate + ADP-D-glycero-beta-D-manno-heptose (R05644, EC 2.7.7.70). Catalysed by D-beta-D-heptose 7-phosphate kinase / D-beta-D-heptose 1-phosphate adenosyltransferase: rfaE.
Step 5: ADP-D-glycero-beta-D-manno-heptose <=> ADP-L-glycero-beta-D-manno-heptose (R05176, EC 5.1.3.20). Catalysed by ADP-L-glycero-D-manno-heptose 6-epimerase: rfaD (YPTB0055).

## Histidine degradation, histidine => N-formiminoglutamate => glutamate (module M00045, complete in this genome)
Step 1: L-Histidine <=> Urocanate. L-Histidine <=> Urocanate + Ammonia (R01168, EC 4.3.1.3). Catalysed by histidine ammonia-lyase: hutH (YPTB3851).
Step 2: Urocanate <=> 4-Imidazolone-5-propanoate. 4-Imidazolone-5-propanoate <=> Urocanate + H2O (R02914, EC 4.2.1.49). Catalysed by urocanate hydratase: hutU (YPTB3852).
Step 3: 4-Imidazolone-5-propanoate <=> N-Formimino-L-glutamate. 4-Imidazolone-5-propanoate + H2O <=> N-Formimino-L-glutamate (R02288, EC 3.5.2.7). Catalysed by imidazolonepropionase: hutI (YPTB1966).
